One subsystem of EMBL GEMs Thiobacillus denitrificans ATCC 25259, a genome-scale metabolic model of Thiobacillus denitrificans ATCC 25259: 3 reactions and 2 genes.
The model file names no subsystems; reactions are grouped by the subsystem or pathway that their identifiers have in BiGG, VMH, KEGG or MetaCyc, so a group may be only a fragment of its pathway.

reaction | equation | compartment | EC | gene rule | PMID
Quinon:iron(III) oxidoreductase | 2 Fe3+ [extracellular space] + Ubiquinol [cytosol] -> 2 Fe2+ [extracellular space] + 2 H+ [extracellular space] + Ubiquinone [cytosol] | several | - | - | -
NADH dehydrogenase | 3 H+ [cytosol] + NADH [cytosol] + Ubiquinone [cytosol] -> NAD+ [cytosol] + 2 H+ [extracellular space] + Ubiquinol [cytosol] | several | - | WP_011311659.1 | -
Succinate dehydrogenase cytochrome b | FADH2 + Ubiquinone -> FAD + Ubiquinol | cytosol | - | WP_011312089.1 | -

Subsystem: Energy Metabolism